EMBL GEMs Cardiobacterium valvarum F0432: Glycine, serine, alanine, and threonine metabolism
Organism: Cardiobacterium valvarum F0432
3 reactions and 3 genes.
The model file names no subsystems; reactions are grouped by the subsystem or pathway that their identifiers have in BiGG, VMH, KEGG or MetaCyc, so a group may be only a fragment of its pathway.

1. HSDx, EC 1.1.1.3
   L-Homoserine + Nicotinamide adenine dinucleotide <=> L-Aspartate 4-semialdehyde + H+ + Nicotinamide adenine dinucleotide - reduced  (cytosol)
   Genes: WP_040389303.1

2. L-allo-Threonine Aldolase (THRA2i), EC 4.1.2.5
   L-Allo-threonine => Acetaldehyde + Glycine  (cytosol)
   Genes: WP_006984499.1

3. Threonine aldolase (THRAi), EC 4.1.2.5
   L-Threonine => Acetaldehyde + Glycine  (cytosol)
   Genes: WP_006984499.1 or WP_006986284.1